Generated from BioCyc Pathway/Genome Database (SystemsBioinformatics/pub-data): fatty acid salvage
Organism: Pseudomonas putida KT2440
6 reactions and 19 genes.

- decanoate + ATP + CoA -> decanoyl-CoA + AMP + diphosphate in the CCO-CYTOSOL. fatty-acid--CoA ligase (decanoate), peroxisomal (EC 6.2.1.3), encoded by (PP_0763) or (PP_4550) or (PP_4549) or (PP_2038) or (PP_4063) or (PP_3724) or (PP_3458) or (PP_2709) or (PP_2213). BIOCYC: RXN-13614
- decanoyl-CoA + an oxidized electron-transfer flavoprotein + H+ -> (2E)-dec-2-enoyl-CoA + a reduced electron-transfer flavoprotein in the CCO-CYTOSOL. decanoyl-CoA dehydrogenase (EC 1.3.8.7), no gene assigned. BIOCYC: RXN-13615
- (2E)-dec-2-enoyl-CoA + H2O -> (S)-3-hydroxydecanoyl-CoA in the CCO-CYTOSOL. (S)-Hydroxydecanoyl-CoA hydro-lyase (EC 4.2.1.17), encoded by (PP_3284) or (PP_2217) or (PP_2136). BIOCYC: RXN-13616
- (S)-3-hydroxydecanoyl-CoA + NAD+ -> 3-oxodecanoyl-CoA + NADH + H+ in the CCO-CYTOSOL. (S)-Hydroxydecanoyl-CoA:NAD+ oxidoreductase (EC 1.1.1.35), encoded by (PP_3282) or (PP_2214) or (PP_2136). BIOCYC: RXN-12490
- 3-oxodecanoyl-CoA + CoA -> octanoyl-CoA + acetyl-CoA in the CCO-CYTOSOL. Octanoyl-CoA:acetyl-CoA C-acyltransferase (EC 2.3.1.16), encoded by (PP_3754) or (PP_2137) or (PP_2051) or (PP_1377). BIOCYC: RXN-13617
- octanoyl-CoA + a malonyl-[acp] + H+ -> a 3-oxodecanoyl-[acp] + CO2 + CoA in the CCO-CYTOSOL. octanoyl-CoA:malonyl-[acyl-carrier protein] C-heptanoyltransferase (decarboxylating, CoA-forming) (EC 2.3.1.207), encoded by PP_4545. BIOCYC: RXN-13613

Genes: PP_3754, PP_2137, PP_2051, PP_1377, PP_3284, PP_2217, PP_2136, PP_3282, PP_2214, PP_0763, PP_4550, PP_4549, PP_2038, PP_4063, PP_3724, PP_3458, PP_2709, PP_2213, PP_4545